Glutamate metabolism in Escherichia coli 179100
Subsystem of AGORA2 Escherichia coli 179100, a genome-scale metabolic model of Escherichia coli 179100, version 2.01. It holds 13 reactions and 22 genes.

1. D-Glutamate hydro-lyase (cyclizing) (GLUHL)
   D-Glutamate <=> 5-Oxo-D-proline + H2O  (cytosol)
   Genes: EC179100_RS10680

2. glutamate racemase (GLUR), EC 5.1.1.3
   D-Glutamate <=> L-glutamate  (cytosol)
   Genes: 1125652.3.4470.peg

3. 4-aminobutyrate transaminase (ABTAr), EC 2.6.1.19
   4-Aminobutanoate + 2-Oxoglutarate <=> L-glutamate + Succinic semialdehyde  (cytosol)
   Genes: EC179100_RS28995 or EC179100_RS10520 or EC179100_RS17335

4. L-Alanine Transaminase (ALATA_L), EC 2.6.1.2
   2-Oxoglutarate + L-alanine <=> L-glutamate + Pyruvate  (cytosol)
   Genes: 1125652.3.2524.peg

5. ATP:L-glutamate 1-phosphotransferase (G1PT)
   ATP + L-glutamate + H+ <=> ADP + L-Glutamyl 1-phosphate  (cytosol)
   Genes: EC179100_RS09245 or WP_000111269.1

6. Glutamine Synthetase (GLNS), EC 6.3.1.2
   ATP + L-glutamate + Ammonium => ADP + L-glutamine + H+ + phosphate  (cytosol)
   Genes: 1125652.3.4321_18.peg

7. glutaminase (GLUN), EC 1.4.1.13, 1.4.7.1, 3.5.1.2, 3.5.1.38, 4.3.3.6, 6.3.4.2, 6.3.5.2, 6.3.5.4, 6.3.5.5
   L-glutamine + H2O => L-glutamate + Ammonium  (cytosol)
   Genes: 1125652.3.1755.peg or 1125652.3.470.peg

8. Glutamate Decarboxylase (GLUDC), EC 4.1.1.15
   L-glutamate + H+ => 4-Aminobutanoate + CO2  (cytosol)
   Genes: EC179100_RS06410 or WP_001295380.1

9. glutamate dehydrogenase (NADP) (GLUDy), EC 1.4.1.4
   L-glutamate + H2O + NADP+ <=> 2-Oxoglutarate + H+ + NADPH + Ammonium  (cytosol)
   Genes: 1125652.3.1989_8.peg

10. L-Glutamate:NADP+ oxidoreductase (transaminating) (GLUOX), EC 1.4.1.13
   2 L-glutamate + NADP+ <=> 2-Oxoglutarate + L-glutamine + H+ + NADPH  (cytosol)
   Genes: (EC179100_RS10625 or EC179100_RS07625) and EC179100_RS07630

11. glutamate synthase (NADH2) (GLUSx), EC 1.4.1.13
   2-Oxoglutarate + L-glutamine + H+ + NADH => 2 L-glutamate + NAD+  (cytosol)
   Genes: 1125652.3.2825_2.peg or 1125652.3.3259_2.peg or 1125652.3.3664_1.peg or 1125652.3.3665_2.peg

12. 1-pyrroline-5-carboxylate dehydrogenase (P5CD), EC 1.5.1.12
   1-Pyrroline-5-carboxylate + 2 H2O + NAD+ => L-glutamate + H+ + NADH  (cytosol)
   Genes: EC179100_RS18690

13. 1-pyrroline-5-carboxylate dehydrogenase (PUTA3), EC 1.5.1.12
   L-Glutamate 5-semialdehyde + H2O + NAD+ => L-glutamate + 2 H+ + NADH  (cytosol)
   Genes: EC179100_RS18690

Genes: EC179100_RS28995, EC179100_RS10520, EC179100_RS17335, 1125652.3.2524.peg, EC179100_RS09245, WP_000111269.1, 1125652.3.4321_18.peg, EC179100_RS06410, WP_001295380.1, 1125652.3.1989_8.peg, EC179100_RS10680, 1125652.3.1755.peg, 1125652.3.470.peg, EC179100_RS10625, EC179100_RS07625, EC179100_RS07630, 1125652.3.4470.peg, 1125652.3.2825_2.peg, 1125652.3.3259_2.peg, 1125652.3.3664_1.peg, 1125652.3.3665_2.peg, EC179100_RS18690